SRR9274987.asm1 (Gibbons-Lab/2021_microbiome_course_data): Energy Production and Conversion
Organism: an organism or community that the file does not name
3 reactions and 1 gene.
The model file names no subsystems; reactions are grouped by the subsystem or pathway that their identifiers have in BiGG, VMH, KEGG or MetaCyc, so a group may be only a fragment of its pathway.

- FADH2 + Menaquinone 7 -> FAD + Menaquinol 7 in the cytosol. FADH2 dehydrogenase (menaquinone 7 as acceptor), no gene assigned.
- Glyceraldehyde 3-phosphate + NAD+ + Phosphate -> 3-Phospho-D-glyceroyl phosphate + NADH + H+ in the cytosol. Glyceraldehyde-3-phosphate dehydrogenase, encoded by k141_52_49.
- ATP + D-Ribulose -> ADP + D-Ribulose 5-phosphate + H+ in the cytosol. D-ribulokinase (reversible), no gene assigned.